Glycolysis / Gluconeogenesis in Belliella baltica (strain DSM 15883 / CIP 108006 / LMG 21964 / BA134)
Subsystem of Path2Models BMID000000142667, a genome-scale metabolic model of Belliella baltica (strain DSM 15883 / CIP 108006 / LMG 21964 / BA134). It holds 32 reactions and 36 genes.
The model assigns no subsystems; reactions are grouped by the KEGG pathway of their KEGG reaction, so a group may be only a fragment of its pathway. Arrows are two-way because the pipeline did not curate directions.

1. D-fructose-1,6-bisphosphate D-glyceraldehyde-3-phosphate-lyase (glycerone-phosphate-forming) (MNXR2184_i), EC 4.1.2.13
   D-fructofuranose 1,6-bisphosphate(4-) <-> D-glyceraldehyde 3-phosphate + glycerone phosphate  (intracellular)
   Genes: Belba_3261 or Belba_3342
   KEGG R01068, R01070

2. D-glyceraldehyde-3-phosphate:NAD+ oxidoreductase (phosphorylating) (MNXR2549_i), EC 1.2.1.12, 1.2.1.13, 1.2.1.59
   H(+) + NADH(2-) + 3-phosphonato-D-glyceroyl phosphate(4-) <-> D-glyceraldehyde 3-phosphate + NAD(+) + phosphate  (intracellular)
   Genes: Belba_2800 or Belba_3851
   KEGG R01061

3. D-glyceraldehyde-3-phosphate aldose-ketose-isomerase (MNXR5115_i), EC 5.3.1.1
   glycerone phosphate <-> D-glyceraldehyde 3-phosphate  (intracellular)
   Genes: Belba_1070
   KEGG R01015

4. D-glyceraldehyde-3-phosphate:NADP+ oxidoreductase (phosphorylating) (MNXR2550_i), EC 1.2.1.13, 1.2.1.59
   H(+) + 3-phosphonato-D-glyceroyl phosphate(4-) + NADPH <-> NADP(+) + D-glyceraldehyde 3-phosphate + phosphate  (intracellular)
   Genes: Belba_2800 or Belba_3851
   KEGG R01063

5. enzyme N6-(dihydrolipoyl)lysine:NAD+ oxidoreductase (MNXR60456_i), EC 1.8.1.4
   H(+) + NADH(2-) + Enzyme N6-(lipoyl)lysine <-> dihydrolipoylprotein + NAD(+)  (intracellular)
   Genes: Belba_1343 or Belba_1843 or Belba_1340 or Belba_1341 or Belba_3555 or Belba_0214 or Belba_0058 or Belba_1154 or Belba_2265
   KEGG R07618

6. acetyl-CoA:enzyme N6-(dihydrolipoyl)lysine S-acetyltransferase (MNXR15075_i), EC 2.3.1.12
   dihydrolipoylprotein + acetyl-CoA(4-) <-> CoA + [Dihydrolipoyllysine-residue acetyltransferase] S-acetyldihydrolipoyllysine  (intracellular)
   Genes: Belba_2265 or Belba_0058 or Belba_1154 or Belba_1343 or Belba_1843
   KEGG R02569

7. R03270 (MNXR59470_i), EC 1.2.4.1
   H(+) + [Dihydrolipoyllysine-residue acetyltransferase] S-acetyldihydrolipoyllysine + Thiamine diphosphate <-> 2-Hydroxyethyl-ThPP + Enzyme N6-(lipoyl)lysine  (intracellular)
   Genes: Belba_0058 or Belba_1154 or Belba_1343 or Belba_1843 or Belba_2265
   KEGG R03270

8. pyruvate:thiamin diphosphate acetaldehydetransferase (decarboxylating) (MNXR59103_i), EC 1.2.4.1, 2.2.1.6, 4.1.1.1
   H(+) + H(+) + pyruvate + Thiamine diphosphate <-> CO(2) + 2-Hydroxyethyl-ThPP  (intracellular)
   Genes: Belba_0058 or Belba_1154 or Belba_0423 or Belba_0424 or Belba_3520 or Belba_1343 or Belba_1843 or Belba_2265
   KEGG R00014

9. ATP:oxaloacetate carboxy-lyase (transphosphorylating;phosphoenolpyruvate-forming) (MNXR4383_i), EC 4.1.1.49
   CO(2) + ADP + phosphoenolpyruvate <-> ATP + oxaloacetate  (intracellular)
   Genes: Belba_2455 or Belba_3098
   KEGG R00341

10. GTP:oxaloacetate carboxy-lyase (adding GTP;phosphoenolpyruvate-forming) (MNXR55831_i), EC 4.1.1.32
   H(+) + oxaloacetate + GTP <-> CO(2) + GDP(2-) + phosphoenolpyruvate  (intracellular)
   Genes: Belba_2455 or Belba_3098
   KEGG R00431

11. pyruvate:ferredoxin 2-oxidoreductase (CoA-acetylating) (MNXR56605_i), EC 1.2.7.-, 1.2.7.1
   H(+) + CO(2) + reduced ferredoxin + acetyl-CoA(4-) <-> CoA + oxidized ferredoxin + pyruvate  (intracellular)
   Genes: Belba_0058 or Belba_1154 or Belba_1343 or Belba_1843 or Belba_2265
   KEGG R01196

12. ATP:pyruvate 2-O-phosphotransferase (MNXR4545_i), EC 2.7.1.40
   pyruvate + ATP <-> H(+) + ADP + phosphoenolpyruvate  (intracellular)
   Genes: Belba_3382 or Belba_1485
   KEGG R00200

13. 2-phospho-D-glycerate hydro-lyase (phosphoenolpyruvate-forming) (MNXR1898_i), EC 4.2.1.11
   H2O + phosphoenolpyruvate <-> 2-phospho-D-glycerate  (intracellular)
   Genes: Belba_1739
   KEGG R00658

14. 2-Phospho-D-glycerate 2,3-phosphomutase (MNXR4195_i), EC 5.4.2.1, 5.4.2.4
   3-phospho-D-glycerate <-> 2-phospho-D-glycerate  (intracellular)
   Genes: Belba_1164 or Belba_2245
   KEGG R01518

15. ITP:oxaloacetate carboxy-lyase (adding ITP; phosphoenolpyruvate-forming) (MNXR57656_i), EC 4.1.1.32, 4.1.1.49
   H(+) + CO(2) + phosphoenolpyruvate + IDP <-> ITP(3-) + oxaloacetate  (intracellular)
   Genes: Belba_2455 or Belba_3098
   KEGG R00726

16. ATP:D-fructose-6-phosphate 1-phosphotransferase (MNXR39694_i), EC 2.7.1.11
   H(+) + D-fructofuranose 1,6-bisphosphate(4-) + ADP <-> ATP + beta-D-fructofuranose 6-phosphate(2-)  (intracellular)
   Genes: Belba_2616 or Belba_3340 or Belba_3374 or Belba_1602
   KEGG R00756, R04779

17. D-Fructose-1,6-bisphosphate 1-phosphohydrolase (MNXR39683_i), EC 3.1.3.11
   H2O + D-fructofuranose 1,6-bisphosphate(4-) <-> beta-D-fructofuranose 6-phosphate(2-) + phosphate  (intracellular)
   Genes: Belba_1602 or Belba_2616 or Belba_3340 or Belba_3374
   KEGG R00762, R04780

18. alpha-D-Glucose 6-phosphate ketol-isomerase (MNXR35757_i), EC 5.3.1.9
   beta-D-fructofuranose 6-phosphate(2-) <-> alpha-D-glucose 6-phosphate(2-)  (intracellular)
   Genes: Belba_2360
   KEGG R02740

19. alpha-D-Glucose 6-phosphate ketol-isomerase (MNXR6501_i), EC 5.1.3.15, 5.3.1.9
   alpha-D-glucose 6-phosphate(2-) <-> beta-D-glucose 6-phosphate(2-)  (intracellular)
   Genes: Belba_2360
   KEGG R02739

20. D-glucose-6-phosphate aldose-ketose-isomerase (MNXR31472_i), EC 5.3.1.9
   beta-D-fructofuranose 6-phosphate(2-) <-> beta-D-glucose 6-phosphate(2-)  (intracellular)
   Genes: Belba_2360
   KEGG R00771, R03321

21. ATP:beta-D-glucose 6-phosphotransferase (MNXR5673_i), EC 2.7.1.1, 2.7.1.2
   H(+) + beta-D-glucose 6-phosphate(2-) + ADP <-> beta-D-glucose + ATP  (intracellular)
   Genes: Belba_2926 or Belba_3254 or Belba_2874
   KEGG R01600

22. D-glucose 1-epimerase (MNXR6549_i), EC 5.1.3.3
   beta-D-glucose <-> alpha-D-glucose  (intracellular)
   Genes: Belba_0322 or Belba_1761
   KEGG R01602

23. ATP:alpha-D-glucose 6-phosphotransferase (MNXR14890_i), EC 2.7.1.1, 2.7.1.2
   H(+) + alpha-D-glucose 6-phosphate(2-) + ADP <-> ATP + alpha-D-glucose  (intracellular)
   Genes: Belba_2926 or Belba_3254 or Belba_2874
   KEGG R01786

24. Polyphosphate:D-glucose 6-phosphotransferase (MNXR14977_i), EC 2.7.1.63
   an oligophosphate + alpha-D-glucose <-> an oligophosphate + alpha-D-glucose 6-phosphate(2-)  (intracellular)
   Genes: Belba_2874 or Belba_2926 or Belba_3254
   KEGG R02189

25. Polyphosphate:D-glucose 6-phosphotransferase (MNXR14975_i), EC 2.7.1.63
   beta-D-glucose + an oligophosphate <-> an oligophosphate + beta-D-glucose 6-phosphate(2-)  (intracellular)
   Genes: Belba_2874 or Belba_2926 or Belba_3254
   KEGG R02187

26. ADP:D-glucose 6-phosphotransferase (MNXR18585_i), EC 2.7.1.147
   H(+) + AMP + beta-D-glucose 6-phosphate(2-) <-> beta-D-glucose + ADP  (intracellular)
   Genes: Belba_2874 or Belba_2926 or Belba_3254
   KEGG R09086

27. alpha-D-Glucose 6-phosphate phosphohydrolase (MNXR14892_i), EC 3.1.3.9
   H2O + alpha-D-glucose 6-phosphate(2-) <-> phosphate + alpha-D-glucose  (intracellular)
   Genes: Belba_2874 or Belba_2926 or Belba_3254
   KEGG R01788

28. ADP:D-glucose 6-phosphotransferase (MNXR18584_i), EC 2.7.1.147
   H(+) + AMP + alpha-D-glucose 6-phosphate(2-) <-> ADP + alpha-D-glucose  (intracellular)
   Genes: Belba_2874 or Belba_2926 or Belba_3254
   KEGG R09085

29. ADP:D-fructose-6-phosphate 1-phosphotransferase (MNXR39702_i), EC 2.7.1.146
   H(+) + AMP + D-fructofuranose 1,6-bisphosphate(4-) <-> ADP + beta-D-fructofuranose 6-phosphate(2-)  (intracellular)
   Genes: Belba_1602 or Belba_2616 or Belba_3340 or Belba_3374
   KEGG R05805, R09084

30. ATP:3-phospho-D-glycerate 1-phosphotransferase (MNXR4189_i), EC 2.7.2.3
   3-phosphonato-D-glyceroyl phosphate(4-) + ADP <-> 3-phospho-D-glycerate + ATP  (intracellular)
   Genes: Belba_0373
   KEGG R01512

31. Acetate:CoA ligase (AMP-forming) (MNXR453_i), EC 6.2.1.1
   diphosphate(3-) + AMP + acetyl-CoA(4-) <-> CoA + acetate + ATP  (intracellular)
   Genes: Belba_1210
   KEGG R00235

32. Acetate:CoA ligase (ADP-forming) (MNXR9724_i), EC 6.2.1.13
   CoA + acetate + ATP <-> acetyl-CoA(4-) + ADP + phosphate  (intracellular)
   Genes: Belba_1210
   KEGG R00229